Lipopolysaccharide biosynthesis in Shewanella oneidensis (strain MR-1)
Subsystem of Path2Models BMID000000140409, a genome-scale metabolic model of Shewanella oneidensis (strain MR-1). It holds 18 reactions and 27 genes.
The model assigns no subsystems; reactions are grouped by the KEGG pathway of their KEGG reaction, so a group may be only a fragment of its pathway. Arrows are two-way because the pipeline did not curate directions.

reaction | equation | compartment | EC | gene rule | PMID
MNXR2786_i: D-glycero-beta-D-manno-heptose 1,7-bisphosphate 7-phosphohydrolase | D-glycero-beta-D-manno-heptose 1,7-bisphosphate + H2O <=> D-glycero-beta-D-manno-heptose 1-phosphate + phosphate | intracellular | 3.1.3.82 | SO_2851 or MetaCyc_GK2N_7257_MONOMER | -
MNXR55602_i: ATP:D-glycero-beta-D-manno-heptose 1-phosphate adenylyltransferase | H(+) + D-glycero-beta-D-manno-heptose 1-phosphate + ATP <=> diphosphate(3-) + ADP-D-glycero-D-manno-heptose(2-) | intracellular | 2.7.7.70 | SO_3745 or MetaCyc_GK2N_8105_MONOMER | -
MNXR3174_i: CTP:3-deoxy-D-manno-octulosonate cytidylyltransferase | H(+) + diphosphate(3-) + CMP-3-deoxy-D-manno-octulosonate <=> CTP(3-) + 3-deoxy-D-manno-octulosonate | intracellular | 2.7.7.38 | SO_2478 or MetaCyc_GK2N_6893_MONOMER | -
MNXR3175_i: 3-Deoxy-D-manno-octulosonate-8-phosphate 8-phosphohydrolase | phosphate + 3-deoxy-D-manno-octulosonate <=> 8-phosphonato-3-deoxy-D-manno-oct-2-ulosonate(3-) + H2O | intracellular | 3.1.3.45 | SO_3957 or MetaCyc_GK2N_8297_MONOMER | -
MNXR3176_i: phosphoenolpyruvate:D-arabinose-5-phosphate C-(1-carboxyvinyl)transferase (phosphate-hydrolysing, 2-carboxy-2-oxoethyl-forming) | D-arabinose 5-phosphate + H2O + phosphoenolpyruvate <=> 8-phosphonato-3-deoxy-D-manno-oct-2-ulosonate(3-) + phosphate | intracellular | 2.5.1.55, 4.1.2.16 | SO_3827 or MetaCyc_GK2N_8178_MONOMER | -
MNXR2785_i: ATP:D-glycero-beta-D-manno-heptose 7-phosphate 1-phosphotransferase | H(+) + D-glycero-beta-D-manno-heptose 1,7-bisphosphate + ADP <=> D-glycero-beta-D-manno-heptose 7-phosphate + ATP | intracellular | 2.7.1.167 | SO_3745 | -
MNXR26675_i: R05075 | holo-[acyl-carrier protein] + Kdo2-lipid A(6-) <=> (KDO)2-(lauroyl)-lipid IVA + myristoyl-[acyl-carrier protein] | intracellular | 2.3.1.- | SO_2088 | -
MNXR37169_i: R05146 | (KDO)2-(lauroyl)-lipid IVA + holo-[acyl-carrier protein] <=> a dodecanoyl-[acp] + (KDO)2-lipid IVA | intracellular | 2.3.1.- | SO_3746 or MetaCyc_GK2N_8106_MONOMER | -
MNXR3620_i: CMP-3-deoxy-D-manno-oct-2-ulosonate:(KDO)-lipid IVA 3-deoxy-D-manno-oct-2-ulosonate transferase | H(+) + CMP + (KDO)2-lipid IVA <=> (KDO)-lipid IVA + CMP-3-deoxy-D-manno-octulosonate | intracellular | 2.4.99.13 | SO_4676 or MetaCyc_GK2N_8966_MONOMER | -
MNXR3619_i: CMP-3-deoxy-D-manno-oct-2-ulosonate:lipid IVA 3-deoxy-D-manno-oct-2-ulosonate transferase | H(+) + (KDO)-lipid IVA + CMP <=> lipid IVA(4-) + CMP-3-deoxy-D-manno-octulosonate | intracellular | 2.4.99.12 | SO_4676 or MetaCyc_GK2N_8966_MONOMER | -
MNXR5010_i: ATP:2,3,2',3'-tetrakis(3-hydroxytetradecanoyl)-D-glucosaminyl-beta-D-1,6-glucosaminyl-alpha-phosphate 4-O'-phosphotransferase | H(+) + lipid IVA(4-) + ADP <=> lipid A disaccharide + ATP | intracellular | 2.7.1.130 | SO_2801 or MetaCyc_GK2N_7212_MONOMER | -
MNXR55674_i: UDP-2,3-bis(3-hydroxytetradecanoyl)glucosamine:2,3-bis-(3-hydroxytetradecanoyl)-alpha-D-glucosaminyl-1-phosphate 2,3-bis(3-hydroxytetradecanoyl)-glucosaminyltransferase | H(+) + lipid A disaccharide + UDP <=> UDP-2,3-bis(3-hydroxytetradecanoyl)-D-glucosamine(2-) + lipid X(2-) | intracellular | 2.4.1.182 | SO_1642 or MetaCyc_GK2N_6136_MONOMER | -
MNXR5314_i: UDP-2,3-bis[(3R)-3-hydroxymyristoyl]-alpha-D-glucosamine 2,3-bis[(3R)-3-hydroxymyristoyl]-beta-D-glucosaminyl 1-phosphate phosphohydrolase | 2 H(+) + lipid X(2-) + UMP(2-) <=> UDP-2,3-bis(3-hydroxytetradecanoyl)-D-glucosamine(2-) + H2O | intracellular | 3.6.1.54 | SO_1789 or MetaCyc_GK2N_6260_MONOMER | -
MNXR36061_i: (3R)-3-hydroxymyristoyl-[acyl-carrier protein]:UDP-3-O-[(3R)-3-hydroxymyristoyl]-alpha-D-glucosamine N-acetyltransferase | UDP-2,3-bis(3-hydroxytetradecanoyl)-D-glucosamine(2-) + holo-[acyl-carrier protein] <=> (3R)-3-Hydroxytetradecanoyl-[acyl-carrier protein] + UDP-3-O-[(3R)-3-hydroxytetradecanoyl]-D-glucosamine(1-) | intracellular | 2.3.1.191 | SO_1639 | -
MNXR36064_i: (R)-3-Hydroxytetradecanoly-[acyl-carrier-protein]:UDP-N-acetyl-glucosamine 3-O-(3-hydroxytetradecanoyl)transferase | UDP-3-O-[(3R)-3-hydroxytetradecanoyl]-N-acetyl-alpha-D-glucosamine + holo-[acyl-carrier protein] <=> (3R)-3-Hydroxytetradecanoyl-[acyl-carrier protein] + UDP-N-acetyl-alpha-D-glucosamine(2-) | intracellular | 2.3.1.129 | SO_1641 | -
MNXR56025_i: UDP-3-O-[(3R)-3-hydroxymyristoyl]-N-acetylglucosamine amidohydrolase | H2O + UDP-3-O-[(3R)-3-hydroxytetradecanoyl]-N-acetyl-alpha-D-glucosamine <=> UDP-3-O-[(3R)-3-hydroxytetradecanoyl]-D-glucosamine(1-) + acetate | intracellular | 3.5.1.108 | SO_4214 or MetaCyc_GK2N_8525_MONOMER | -
MNXR9049_i: ATP:(KDO)-lipid IVA 3-deoxy-alpha-D-manno-oct-2-ulopyranose 4-phosphotransferase | H(+) + 4-phospho-(KDO)-lipid IVA + ADP <=> (KDO)-lipid IVA + ATP | intracellular | 2.7.1.166 | SO_4677 or MetaCyc_GK2N_8967_MONOMER | -
MNXR9056_i: D-glycero-alpha-D-manno-heptose 1,7-bisphosphate 7-phosphohydrolase | H2O + D-glycero-alpha-D-manno-heptose 1,7-bisphosphate <=> D-glycero-alpha-D-manno-heptose 1-phosphate + phosphate | intracellular | 3.1.3.83 | SO_2851 | -

Genes: SO_2478, MetaCyc_GK2N_6893_MONOMER, SO_3957, MetaCyc_GK2N_8297_MONOMER, SO_2801, MetaCyc_GK2N_7212_MONOMER, SO_1642, MetaCyc_GK2N_6136_MONOMER, SO_2851, MetaCyc_GK2N_7257_MONOMER, SO_3745, MetaCyc_GK2N_8105_MONOMER, SO_3746, MetaCyc_GK2N_8106_MONOMER, SO_2088, SO_4676, MetaCyc_GK2N_8966_MONOMER, SO_1789, MetaCyc_GK2N_6260_MONOMER, SO_3827, MetaCyc_GK2N_8178_MONOMER, SO_1639, SO_4214, MetaCyc_GK2N_8525_MONOMER, SO_1641, SO_4677, MetaCyc_GK2N_8967_MONOMER